SGB_021 (petemeng/metagenomics-best-practices): arsenate detoxification I
Organism: an organism or community that the file does not name
3 reactions and 5 genes.

1. ATP phosphohydrolase (protein-secreting) (rxn00062_c0), EC 7.1.2.2
   H2O + ATP → Phosphate + H+ + ADP  (cytosol)
   Genes: SGB_021__k141_45155_31 or SGB_021__k141_29932_16
   KEGG R00086; MetaNetX MNXR96131

2. phosphate-transporting ATPase (rxn05145_c0), EC 7.3.2.1
   H2O [cytosol] + ATP [cytosol] + Phosphate [extracellular space] → 2 Phosphate [cytosol] + H+ [cytosol] + ADP [cytosol]
   Genes: SGB_021__k141_14800_8 or SGB_021__k141_33695_6
   MetaNetX MNXR102870

3. Arsenite transporter (rxn13759_c0)
   H+ [extracellular space] + Arsenate [extracellular space] ⇌ H+ [cytosol] + Arsenate [cytosol]
   Genes: SGB_021__k141_57046_5
   MetaNetX MNXR96074

Genes: SGB_021__k141_45155_31, SGB_021__k141_29932_16, SGB_021__k141_14800_8, SGB_021__k141_33695_6, SGB_021__k141_57046_5